Pathway: 2-Oxocarboxylic acid metabolism - Trueperella pyogenes TP6375
KEGG pathway tpy01210
Organism: Trueperella pyogenes TP6375 (Prokaryotes > Bacteria > Actinomycetota > Trueperella)
Projected from a reference pathway through KEGG orthologs, so not all of it need apply to this organism.
Class: Pathway map

2-Oxocarboxylic acids, also called 2-oxo acids and alpha-keto acids, are the most elementary set of metabolites that includes pyruvate (2-oxopropanoate), 2-oxobutanoate, oxaloacetate (2-oxosuccinate) and 2-oxoglutarate. This diagram illustrates the architecture of chain extension and modification reaction modules for 2-oxocarboxylic acids. The chain extension module RM001 is a tricarboxylic pathway where acetyl-CoA derived carbon is used to extend the chain length by one. The chain modification modules RM002 (including RM032) and RM033, together with a reductive amination step (RC00006 or RC00036), generate basic and branched-chain amino acids, respectively. The modification module RM030 is used in the biosynthesis of glucosinolates, a class of plant secondary metabolites, for conversion to oxime followed by addition of thio-glucose moiety. Furthermore, the chain extension from 2-oxoadipate to 2-oxosuberate is followed by coenzyme B biosynthesis in methonogenic archaea.

Valine/isoleucine biosynthesis, pyruvate => valine / 2-oxobutanoate => isoleucine (module M00019, complete in this genome):
(1) Pyruvate => (S)-2-Acetolactate. (S)-2-Acetolactate + CO2 <=> 2 Pyruvate (R00226, EC 2.2.1.6). Catalysed by acetolactate synthase I/II/III large subunit: CQ11_02500; acetolactate synthase I/III small subunit: CQ11_02495.
(2) (S)-2-Acetolactate <=> 3-Hydroxy-3-methyl-2-oxobutanoic acid (R05071, EC 1.1.1.86). Catalysed by ketol-acid reductoisomerase: CQ11_02490.
(3) 3-Hydroxy-3-methyl-2-oxobutanoic acid => (R)-2,3-Dihydroxy-3-methylbutanoate. (R)-2,3-Dihydroxy-3-methylbutanoate + NADP+ <=> 3-Hydroxy-3-methyl-2-oxobutanoic acid + NADPH + H+ (R04440, EC 1.1.1.86). Catalysed by ketol-acid reductoisomerase: CQ11_02490.
Alternative to steps 2-3: (S)-2-Acetolactate => (R)-2,3-Dihydroxy-3-methylbutanoate. (R)-2,3-Dihydroxy-3-methylbutanoate + NADP+ <=> (S)-2-Acetolactate + NADPH + H+ (R04439, EC 1.1.1.86). Catalysed by ketol-acid reductoisomerase: CQ11_02490.
(4) (R)-2,3-Dihydroxy-3-methylbutanoate => 3-Methyl-2-oxobutanoic acid. (R)-2,3-Dihydroxy-3-methylbutanoate <=> 3-Methyl-2-oxobutanoic acid + H2O (R04441, EC 4.2.1.9). Catalysed by dihydroxy-acid dehydratase: CQ11_02510.
(5) 3-Methyl-2-oxobutanoic acid <=> L-Valine. L-Valine + 2-Oxoglutarate <=> 3-Methyl-2-oxobutanoic acid + L-Glutamate (R01214, EC 2.6.1.42). Catalysed by branched-chain amino acid aminotransferase: CQ11_02465.
(6) New starting compound: 2-Oxobutanoate => (S)-2-Aceto-2-hydroxybutanoate. Pyruvate + 2-Oxobutanoate <=> (S)-2-Aceto-2-hydroxybutanoate + CO2 (R08648, EC 2.2.1.6). Catalysed by acetolactate synthase I/II/III large subunit: CQ11_02500; acetolactate synthase I/III small subunit: CQ11_02495.
(7) (S)-2-Aceto-2-hydroxybutanoate <=> (R)-3-Hydroxy-3-methyl-2-oxopentanoate (R05069, EC 1.1.1.86). Catalysed by ketol-acid reductoisomerase: CQ11_02490.
(8) (R)-3-Hydroxy-3-methyl-2-oxopentanoate => (R)-2,3-Dihydroxy-3-methylpentanoate. (R)-2,3-Dihydroxy-3-methylpentanoate + NADP+ <=> (R)-3-Hydroxy-3-methyl-2-oxopentanoate + NADPH + H+ (R05068, EC 1.1.1.86). Catalysed by ketol-acid reductoisomerase: CQ11_02490.
(9) (R)-2,3-Dihydroxy-3-methylpentanoate => (S)-3-Methyl-2-oxopentanoic acid. (R)-2,3-Dihydroxy-3-methylpentanoate <=> (S)-3-Methyl-2-oxopentanoic acid + H2O (R05070, EC 4.2.1.9). Catalysed by dihydroxy-acid dehydratase: CQ11_02510.
(10) (S)-3-Methyl-2-oxopentanoic acid <=> L-Isoleucine. L-Isoleucine + 2-Oxoglutarate <=> (S)-3-Methyl-2-oxopentanoic acid + L-Glutamate (R02199, EC 2.6.1.42). Catalysed by branched-chain amino acid aminotransferase: CQ11_02465.

Citrate cycle, first carbon oxidation, oxaloacetate => 2-oxoglutarate (module M00010, complete in this genome):
(1) Oxaloacetate + Acetyl-CoA => Citrate. Citrate + CoA <=> Acetyl-CoA + H2O + Oxaloacetate (R00351, EC 2.3.3.1). Catalysed by citrate synthase: CQ11_05215.
(2) Citrate => Isocitrate. Citrate <=> cis-Aconitate + H2O (R01325, EC 4.2.1.3). Catalysed by aconitate hydratase A / 2-methylisocitrate dehydratase: acnA (CQ11_00945). Then: Isocitrate <=> cis-Aconitate + H2O (R01900, EC 4.2.1.3). Catalysed by aconitate hydratase A / 2-methylisocitrate dehydratase: acnA. Alternatively: Citrate <=> Isocitrate (R01324, EC 4.2.1.3). Catalysed by aconitate hydratase A / 2-methylisocitrate dehydratase: acnA.
(3) Isocitrate => 2-Oxoglutarate. Isocitrate + NADP+ <=> Oxalosuccinate + NADPH + H+ (R01899, EC 1.1.1.42). Catalysed by isocitrate dehydrogenase: CQ11_05310. Then: Oxalosuccinate <=> 2-Oxoglutarate + CO2 (R00268, EC 1.1.1.42). Catalysed by isocitrate dehydrogenase: CQ11_05310. Alternatively: Isocitrate + NADP+ <=> 2-Oxoglutarate + CO2 + NADPH + H+ (R00267, EC 1.1.1.42). Catalysed by isocitrate dehydrogenase: CQ11_05310.

Further reactions:
N-Acetyl-L-glutamate 5-semialdehyde => N-Acetylornithine. N-Acetylornithine + 2-Oxoglutarate <=> N-Acetyl-L-glutamate 5-semialdehyde + L-Glutamate (R02283, EC 2.6.1.11). Catalysed by acetylornithine/N-succinyldiaminopimelate aminotransferase: CQ11_02595.
3-Methyl-2-oxobutanoic acid + Acetyl-CoA => alpha-Isopropylmalate. alpha-Isopropylmalate + CoA <=> Acetyl-CoA + 3-Methyl-2-oxobutanoic acid + H2O (R01213, EC 2.3.3.13). Catalysed by 2-isopropylmalate synthase: CQ11_02700.
L-Aspartate => 4-Phospho-L-aspartate. ATP + L-Aspartate <=> ADP + 4-Phospho-L-aspartate (R00480, EC 2.7.2.4). Catalysed by aspartate kinase: CQ11_06465.
4-Phospho-L-aspartate => L-Aspartate 4-semialdehyde. L-Aspartate 4-semialdehyde + Orthophosphate + NADP+ <=> 4-Phospho-L-aspartate + NADPH + H+ (R02291, EC 1.2.1.11). Catalysed by aspartate-semialdehyde dehydrogenase: CQ11_06460.
Links 2-Oxoglutarate + L-Phenylalanine and L-Glutamate + Phenylpyruvate. L-Phenylalanine + 2-Oxoglutarate <=> Phenylpyruvate + L-Glutamate (R00694, EC 2.6.1.1). Catalysed by aspartate aminotransferase: CQ11_04870.
Links 2-Oxoglutarate + L-Tyrosine and L-Glutamate + 3-(4-Hydroxyphenyl)pyruvate. L-Tyrosine + 2-Oxoglutarate <=> 3-(4-Hydroxyphenyl)pyruvate + L-Glutamate (R00734, EC 2.6.1.1). Catalysed by aspartate aminotransferase: CQ11_04870.
2-Oxoglutarate => Succinyl-CoA. 2-Oxoglutarate + CoA + NAD+ <=> Succinyl-CoA + CO2 + NADH + H+ (R08549, EC 1.2.1.105). Catalysed by dihydrolipoyl dehydrogenase: CQ11_01140; multifunctional 2-oxoglutarate metabolism enzyme: kgd (CQ11_10200).
2-Oxoadipate => Glutaryl-CoA. 2-Oxoadipate + CoA + NAD+ <=> Glutaryl-CoA + CO2 + NADH + H+ (R01933, EC 1.2.1.-). Catalysed by dihydrolipoyl dehydrogenase: CQ11_01140.
2-Oxoadipate <=> L-2-Aminoadipate. L-2-Aminoadipate + 2-Oxoglutarate <=> 2-Oxoadipate + L-Glutamate (R01939, EC 2.6.1.39). Catalysed by 2-aminoadipate transaminase: CQ11_07545.
Pyruvate => Acetyl-CoA. Pyruvate + CoA + NAD+ <=> Acetyl-CoA + CO2 + NADH + H+ (R00209, EC 1.2.1.104). Catalysed by pyruvate dehydrogenase E1 component: CQ11_01250; dihydrolipoyl dehydrogenase: CQ11_01140; pyruvate dehydrogenase E2 component (dihydrolipoyllysine-residue acetyltransferase): CQ11_01145.
3-Methyl-2-oxobutanoic acid => 2-Methylpropanoyl-CoA. 3-Methyl-2-oxobutanoic acid + CoA + NAD+ <=> 2-Methylpropanoyl-CoA + CO2 + NADH + H+ (R01210, EC 1.2.1.25). Catalysed by dihydrolipoyl dehydrogenase: CQ11_01140.
2-Oxobutanoate <=> (S)-2-Aminobutanoate. (S)-2-Aminobutanoate + 2-Oxoglutarate <=> 2-Oxobutanoate + L-Glutamate (R10991, EC 2.6.1.42). Catalysed by branched-chain amino acid aminotransferase: CQ11_02465.
(S)-3-Methyl-2-oxopentanoic acid => (S)-2-Methylbutanoyl-CoA. (S)-3-Methyl-2-oxopentanoic acid + CoA + NAD+ <=> (S)-2-Methylbutanoyl-CoA + CO2 + NADH + H+ (R03171, EC 1.2.1.25). Catalysed by dihydrolipoyl dehydrogenase: CQ11_01140.
Oxaloacetate <=> L-Aspartate. L-Aspartate + 2-Oxoglutarate <=> Oxaloacetate + L-Glutamate (R00355, EC 2.6.1.1). Catalysed by aspartate aminotransferase: CQ11_04870.
4-Methyl-2-oxopentanoate <=> L-Leucine. L-Leucine + 2-Oxoglutarate <=> 4-Methyl-2-oxopentanoate + L-Glutamate (R01090, EC 2.6.1.42). Catalysed by branched-chain amino acid aminotransferase: CQ11_02465.
4-Methyl-2-oxopentanoate => 3-Methylbutanoyl-CoA. 4-Methyl-2-oxopentanoate + CoA + NAD+ <=> 3-Methylbutanoyl-CoA + CO2 + NADH + H+ (R01651, EC 1.2.1.25). Catalysed by dihydrolipoyl dehydrogenase: CQ11_01140.
L-Alanine <=> Pyruvate. L-Alanine + Glyoxylate <=> Pyruvate + Glycine (R00369, EC 2.6.1.-). Catalysed by 2-aminoadipate transaminase: CQ11_07545.
Links 2-Oxo-5-methylthiopentanoic acid and Homomethionine. 2-Oxo-5-methylthiopentanoic acid + L-Amino acid <=> Homomethionine + 2-Oxo acid (R08622, EC 2.6.1.-). Catalysed by branched-chain amino acid aminotransferase: CQ11_02465.
Links 2-Oxo-6-methylthiohexanoic acid and Dihomomethionine. 2-Oxo-6-methylthiohexanoic acid + L-Amino acid <=> Dihomomethionine + 2-Oxo acid (R08626, EC 2.6.1.-). Catalysed by branched-chain amino acid aminotransferase: CQ11_02465.

Modules complete in this genome:
Valine/isoleucine biosynthesis, pyruvate => valine / 2-oxobutanoate => isoleucine (M00019)
Citrate cycle, first carbon oxidation, oxaloacetate => 2-oxoglutarate (M00010)
Citrate cycle, second carbon oxidation, 2-oxoglutarate => oxaloacetate (M00011)
Pyruvate oxidation, pyruvate => acetyl-CoA (M00307)
